AGORA 1.03 Eubacterium ventriosum ATCC 27560: Transport, extracellular
Organism: Eubacterium ventriosum ATCC 27560
109 reactions and 72 genes.

reaction | equation | compartment | EC | gene rule | PMID
ACGApts: N-Acetyl-D-glucosamine transport via PEP:Pyr PTS | N-acetyl-D-glucosamine [extracellular space] + Phosphoenolpyruvate [cytosol] -> N-acetyl-D-glucosamine 6-phosphate(2-) [cytosol] + pyruvate [cytosol] | several | - | 411463.4.peg.1436 and 411463.4.peg.1544 and 411463.4.peg.862 | -
ACt2r: Acetate Reversible Transport via Proton Symport | acetate [extracellular space] + proton [extracellular space] <-> acetate [cytosol] + proton [cytosol] | several | - | - | -
ALAASPabc: L-alanyl-L-aspartate transport via ABC system | L-alanyl-L-aspartate [extracellular space] + ATP [cytosol] + Water [cytosol] -> ADP [cytosol] + L-alanyl-L-aspartate [cytosol] + proton [cytosol] + hydrogenphosphate [cytosol] | several | - | 411463.4.peg.534 and 411463.4.peg.537 and 411463.4.peg.538 | -
ALAGLNabc: L-alanyl-L-glutamine transport via ABC system | L-alanyl-L-glutamine [extracellular space] + ATP [cytosol] + Water [cytosol] -> ADP [cytosol] + L-alanyl-L-glutamine [cytosol] + proton [cytosol] + hydrogenphosphate [cytosol] | several | - | 411463.4.peg.534 and 411463.4.peg.537 and 411463.4.peg.538 | -
ALAGLUabc: L-alanyl-L-glutamate transport via ABC system | L-alanyl-L-glutamate [extracellular space] + ATP [cytosol] + Water [cytosol] -> ADP [cytosol] + L-alanyl-L-glutamate [cytosol] + proton [cytosol] + hydrogenphosphate [cytosol] | several | - | 411463.4.peg.534 and 411463.4.peg.537 and 411463.4.peg.538 | -
ALAGLYabc: L-alanylglycine transport via ABC system | L-alanylglycine [extracellular space] + ATP [cytosol] + Water [cytosol] -> ADP [cytosol] + L-alanylglycine [cytosol] + proton [cytosol] + hydrogenphosphate [cytosol] | several | - | 411463.4.peg.534 and 411463.4.peg.537 and 411463.4.peg.538 | -
ALAHISabc: L-alanyl-L-histidine transport via ABC system | L-alanyl-L-histidine [extracellular space] + ATP [cytosol] + Water [cytosol] -> ADP [cytosol] + L-alanyl-L-histidine [cytosol] + proton [cytosol] + hydrogenphosphate [cytosol] | several | - | 411463.4.peg.534 and 411463.4.peg.537 and 411463.4.peg.538 | -
ALALEUabc: L-alanyl-L-leucine transport via ABC system | L-alanyl-L-leucine [extracellular space] + ATP [cytosol] + Water [cytosol] -> ADP [cytosol] + L-alanyl-L-leucine [cytosol] + proton [cytosol] + hydrogenphosphate [cytosol] | several | - | 411463.4.peg.534 and 411463.4.peg.537 and 411463.4.peg.538 | -
ALATHRabc: L-alanyl-L-threonine transport via ABC system | L-alanyl-L-threonine [extracellular space] + ATP [cytosol] + Water [cytosol] -> ADP [cytosol] + L-alanyl-L-threonine [cytosol] + proton [cytosol] + hydrogenphosphate [cytosol] | several | - | 411463.4.peg.534 and 411463.4.peg.537 and 411463.4.peg.538 | -
ALAt2r: L-Alanine Reversible Transport via Proton Symport | L-alanine [extracellular space] + proton [extracellular space] <-> L-alanine [cytosol] + proton [cytosol] | several | - | - | -
ARBTpts: arbutin transport via PEP:Pyr PTS | Arbutin [extracellular space] + Phosphoenolpyruvate [cytosol] -> Arbutin 6-phosphate [cytosol] + pyruvate [cytosol] | several | - | 411463.4.peg.1436 and 411463.4.peg.1544 and 411463.4.peg.861 | -
ARBabc: L-arabinose transport via ABC system | L-arabinose [extracellular space] + ATP [cytosol] + Water [cytosol] -> ADP [cytosol] + L-arabinose [cytosol] + proton [cytosol] + hydrogenphosphate [cytosol] | several | 3.6.3.17 | 411463.4.peg.1154 or (411463.4.peg.1744 and 411463.4.peg.2457 and 411463.4.peg.2458) | -
ARGt2r: L-arganine reversible transport via proton symport | L-argininium(1+) [extracellular space] + proton [extracellular space] <-> L-argininium(1+) [cytosol] + proton [cytosol] | several | - | - | -
ASNt2r: L-asparagine reversible transport via proton symport | L-asparagine [extracellular space] + proton [extracellular space] <-> L-asparagine [cytosol] + proton [cytosol] | several | - | - | -
ASPt2r: L-aspartate reversible transport via proton symport | L-aspartate(1-) [extracellular space] + proton [extracellular space] <-> L-aspartate(1-) [cytosol] + proton [cytosol] | several | - | - | -
BTNabc: Biotin transport via ABC system | ATP [cytosol] + Biotin [extracellular space] + Water [cytosol] -> ADP [cytosol] + Biotin [cytosol] + proton [cytosol] + hydrogenphosphate [cytosol] | several | - | 411463.4.peg.2267 | -
BUTt2r: Butyrate Transport via Proton Symport, Reversible | butyrate [extracellular space] + proton [extracellular space] <-> butyrate [cytosol] + proton [cytosol] | several | - | - | -
CA2abc: calcium transport via ABC system | ATP [cytosol] + calcium(2+) [extracellular space] + Water [cytosol] -> ADP [cytosol] + calcium(2+) [cytosol] + proton [cytosol] + hydrogenphosphate [cytosol] | several | 3.6.3, 3.6.3.8 | - | -
CD2abc1: cadmium transport out via ABC system | ATP [cytosol] + Cadmium [cytosol] + Water [cytosol] -> ADP [cytosol] + Cadmium [extracellular space] + proton [cytosol] + hydrogenphosphate [cytosol] | several | 3.6.3.3, 3.6.3.46 | 411463.4.peg.1767 and 411463.4.peg.1770 | -
CELBpts: cellobiose transport via PEPPyr PTS | cellobiose [extracellular space] + Phosphoenolpyruvate [cytosol] -> 6-Phospho-beta-D-glucosyl-(1,4)-D-glucose [cytosol] + pyruvate [cytosol] | several | - | 411463.4.peg.842 and 411463.4.peg.845 and 411463.4.peg.846 | -
CGLYabc: L-cysteinylglycine transport via ABC system | ATP [cytosol] + L-cysteinylglycine [extracellular space] + Water [cytosol] -> ADP [cytosol] + L-cysteinylglycine [cytosol] + proton [cytosol] + hydrogenphosphate [cytosol] | several | - | 411463.4.peg.534 and 411463.4.peg.537 and 411463.4.peg.538 | -
CO2t: CO2 Transporter via Diffusion | carbon dioxide [extracellular space] <-> carbon dioxide [cytosol] | several | - | - | -
COBALTt5: cobalt transport in/out via permease (no H+) | Co2+ [cytosol] <-> Co2+ [extracellular space] | several | - | 411463.4.peg.221 | -
CRO4t3: chromate transport out via proton antiport | chromate [cytosol] + proton [extracellular space] <-> chromate [extracellular space] + proton [cytosol] | several | - | 411463.4.peg.2386 | -
CYSt2r: L-cysteine reversible transport via proton symport | L-cysteine [extracellular space] + proton [extracellular space] <-> L-cysteine [cytosol] + proton [cytosol] | several | - | - | -
DAPabc: M-diaminopimelic acid ABC transport | meso-2,6-Diaminoheptanedioate [extracellular space] + ATP [cytosol] + Water [cytosol] -> meso-2,6-Diaminoheptanedioate [cytosol] + ADP [cytosol] + proton [cytosol] + hydrogenphosphate [cytosol] | several | - | - | -
DRIBabc: Deoxyribose transport via ABC system | ATP [cytosol] + 2-deoxy-D-ribose [extracellular space] + Water [cytosol] -> ADP [cytosol] + 2-deoxy-D-ribose [cytosol] + proton [cytosol] + hydrogenphosphate [cytosol] | several | - | 411463.4.peg.1198 and 411463.4.peg.1199 | -
D_LACt2: D-Lactate Transport via Proton Symport | proton [extracellular space] + (R)-lactate [extracellular space] <-> proton [cytosol] + (R)-lactate [cytosol] | several | - | - | -
FE2abc: iron (II) transport via ABC system | ATP [cytosol] + Fe2+ [extracellular space] + Water [cytosol] -> ADP [cytosol] + Fe2+ [cytosol] + proton [cytosol] + hydrogenphosphate [cytosol] | several | - | 411463.4.peg.1764 or 411463.4.peg.553 | -
FE3abc: iron (III) transport via ABC system | ATP [cytosol] + Fe3+ [extracellular space] + Water [cytosol] -> ADP [cytosol] + Fe3+ [cytosol] + proton [cytosol] + hydrogenphosphate [cytosol] | several | 3.6.3.30 | - | -
FORt2r: formate transport in via proton symport | Formate [extracellular space] + proton [extracellular space] <-> Formate [cytosol] + proton [cytosol] | several | - | - | -
FRUpts: D-fructose transport via PEP:Pyr PTS | D-Fructose [extracellular space] + Phosphoenolpyruvate [cytosol] -> D-Fructose 1-phosphate [cytosol] + pyruvate [cytosol] | several | - | 411463.4.peg.1436 and 411463.4.peg.1438 and 411463.4.peg.1544 and 411463.4.peg.1559 and 411463.4.peg.2256 | -
GALTpts: Galactitol transport via PEP:Pyr PTS | galactitol [extracellular space] + Phosphoenolpyruvate [cytosol] -> Galactitol 1-phosphate [cytosol] + pyruvate [cytosol] | several | - | 411463.4.peg.1436 and 411463.4.peg.1544 and 411463.4.peg.757 and 411463.4.peg.759 | -
GALURt2r: galacturonate transport in via proton symport | D-Galacturonate [cytosol] + proton [cytosol] <-> D-Galacturonate [extracellular space] + proton [extracellular space] | several | - | - | -
GALabc: D-galactose transport via ABC system | ATP [cytosol] + D-Galactose [extracellular space] + Water [cytosol] -> ADP [cytosol] + D-Galactose [cytosol] + proton [cytosol] + hydrogenphosphate [cytosol] | several | 3.6.3.17 | 411463.4.peg.1203 and 411463.4.peg.1207 and 411463.4.peg.1208 | -
GLCabc: D-glucose transport via ABC system | ATP [cytosol] + D-glucose [extracellular space] + Water [cytosol] -> ADP [cytosol] + D-glucose [cytosol] + proton [cytosol] + hydrogenphosphate [cytosol] | several | 3.6.3.17 | 411463.4.peg.1154 or (411463.4.peg.1744 and 411463.4.peg.2457 and 411463.4.peg.2458) | -
GLCpts: D-glucose transport via PEP:Pyr PTS | D-glucose [extracellular space] + Phosphoenolpyruvate [cytosol] -> D-Glucose 6-phosphate [cytosol] + pyruvate [cytosol] | several | - | (411463.4.peg.1436 and 411463.4.peg.1544 and 411463.4.peg.2471) or 411463.4.peg.2471 | -
GLNabc: L-glutamine transport via ABC system | ATP [cytosol] + L-glutamine [extracellular space] + Water [cytosol] -> ADP [cytosol] + L-glutamine [cytosol] + proton [cytosol] + hydrogenphosphate [cytosol] | several | 3.6.3.21 | 411463.4.peg.569 | -
GLYASNabc: Glycyl-L-asparagine transport via ABC system | ATP [cytosol] + Glycyl-L-asparagine [extracellular space] + Water [cytosol] -> ADP [cytosol] + Glycyl-L-asparagine [cytosol] + proton [cytosol] + hydrogenphosphate [cytosol] | several | - | 411463.4.peg.534 and 411463.4.peg.537 and 411463.4.peg.538 | -
GLYASPabc: Glycyl-L-aspartate transport via ABC system | ATP [cytosol] + Glycyl-L-aspartate [extracellular space] + Water [cytosol] -> ADP [cytosol] + Glycyl-L-aspartate [cytosol] + proton [cytosol] + hydrogenphosphate [cytosol] | several | - | 411463.4.peg.534 and 411463.4.peg.537 and 411463.4.peg.538 | -
GLYCYSabc: Gly-Cys ABC transporter | ATP [cytosol] + Gly-Cys [extracellular space] + Water [cytosol] -> ADP [cytosol] + Gly-Cys [cytosol] + proton [cytosol] + hydrogenphosphate [cytosol] | several | - | 411463.4.peg.534 and 411463.4.peg.537 and 411463.4.peg.538 | -
GLYGLNabc: Glycyl-L-glutamine transport via ABC system | ATP [cytosol] + Glycyl-L-glutamine [extracellular space] + Water [cytosol] -> ADP [cytosol] + Glycyl-L-glutamine [cytosol] + proton [cytosol] + hydrogenphosphate [cytosol] | several | - | 411463.4.peg.534 and 411463.4.peg.537 and 411463.4.peg.538 | -
GLYGLUabc: Glycyl-L-glutamate transport via ABC system | ATP [cytosol] + Glycyl-L-glutamate [extracellular space] + Water [cytosol] -> ADP [cytosol] + Glycyl-L-glutamate [cytosol] + proton [cytosol] + hydrogenphosphate [cytosol] | several | - | 411463.4.peg.534 and 411463.4.peg.537 and 411463.4.peg.538 | -
GLYLEUPEPT1tc: Transport of Glycylleucine by the Apical Pept1 Amino Acid Transporters | Glycylleucine [extracellular space] + proton [extracellular space] -> Glycylleucine [cytosol] + proton [cytosol] | several | - | 411463.4.peg.534 and 411463.4.peg.537 and 411463.4.peg.538 | -
GLYMETabc: Glycyl-L-methionine transport via ABC system | ATP [cytosol] + Glycyl-L-methionine [extracellular space] + Water [cytosol] -> ADP [cytosol] + Glycyl-L-methionine [cytosol] + proton [cytosol] + hydrogenphosphate [cytosol] | several | - | 411463.4.peg.534 and 411463.4.peg.537 and 411463.4.peg.538 | -
GLYPHEabc: Glycyl-L-phenylalanine transport via ABC system | ATP [cytosol] + Glycylphenylalanine [extracellular space] + Water [cytosol] -> ADP [cytosol] + Glycylphenylalanine [cytosol] + proton [cytosol] + hydrogenphosphate [cytosol] | several | - | 411463.4.peg.534 and 411463.4.peg.537 and 411463.4.peg.538 | -
GLYPROabc: Glycyl-L-proline transport via ABC system | ATP [cytosol] + Glycylproline [extracellular space] + Water [cytosol] -> ADP [cytosol] + Glycylproline [cytosol] + proton [cytosol] + hydrogenphosphate [cytosol] | several | - | 411463.4.peg.534 and 411463.4.peg.537 and 411463.4.peg.538 | -
GLYTYRabc: Glycyl-L-tyrosine transport via ABC system | ATP [cytosol] + Glycyl-L-tyrosine [extracellular space] + Water [cytosol] -> ADP [cytosol] + Glycyl-L-tyrosine [cytosol] + proton [cytosol] + hydrogenphosphate [cytosol] | several | - | 411463.4.peg.534 and 411463.4.peg.537 and 411463.4.peg.538 | -
GLYt2r: Glycine Reversible Transport via Proton Symport | Glycine [extracellular space] + proton [extracellular space] <-> Glycine [cytosol] + proton [cytosol] | several | - | - | -
H2Ot: H2O Transport via Diffusion | Water [extracellular space] <-> Water [cytosol] | several | - | - | -
HDCAtr: Fatty Acid Transport via Diffusion | Hexadecanoate (n-C16:0) [extracellular space] <-> Hexadecanoate (n-C16:0) [cytosol] | several | - | - | -
HG2abc: Mercury (Hg+2) ABC transporter | ATP [cytosol] + Water [cytosol] + Hg2+ [cytosol] -> ADP [cytosol] + proton [cytosol] + Hg2+ [extracellular space] + hydrogenphosphate [cytosol] | several | - | 411463.4.peg.1767 and 411463.4.peg.1770 | -
HISt2r: L-histidine reversible transport via proton symport | proton [extracellular space] + L-histidine [extracellular space] <-> proton [cytosol] + L-histidine [cytosol] | several | - | - | -
HYXNt: Hypoxanthine Transport | Hypoxanthine [extracellular space] <-> Hypoxanthine [cytosol] | several | - | 411463.4.peg.2415 | -
INDOLEt2r: Indole transport via proton symport, reversible | proton [extracellular space] + Indole [extracellular space] <-> proton [cytosol] + Indole [cytosol] | several | - | - | -
Kt3r: potassium proton antiporter | proton [extracellular space] + potassium [cytosol] <-> proton [cytosol] + potassium [extracellular space] | several | - | (411463.4.peg.1605 and 411463.4.peg.1607) or (411463.4.peg.1619 and 411463.4.peg.1620) or (411463.4.peg.195 and 411463.4.peg.196) | -
LACpts: Lactose transport via PEP:Pyr PTS | Lactose [extracellular space] + Phosphoenolpyruvate [cytosol] -> Lactose 6-phosphate [cytosol] + pyruvate [cytosol] | several | - | 411463.4.peg.843 | -
LEUt2r: L-leucine reversible transport via proton symport | proton [extracellular space] + L-leucine [extracellular space] <-> proton [cytosol] + L-leucine [cytosol] | several | - | - | -
LYSt2r: L-lysine reversible transport via proton symport | proton [extracellular space] + L-lysinium(1+) [extracellular space] <-> proton [cytosol] + L-lysinium(1+) [cytosol] | several | - | - | -
L_LACt2r: L-Lactate Reversible Transport via Proton Symport | proton [extracellular space] + (S)-lactate [extracellular space] <-> proton [cytosol] + (S)-lactate [cytosol] | several | - | - | -
MALTHXabc: maltohexaose transport via ABC system | ATP [cytosol] + Water [cytosol] + Maltohexaose [extracellular space] -> ADP [cytosol] + proton [cytosol] + Maltohexaose [cytosol] + hydrogenphosphate [cytosol] | several | - | 411463.4.peg.782 | -
MALTTRabc: Maltotriose transport via ABC system | ATP [cytosol] + Water [cytosol] + maltotriose [extracellular space] -> ADP [cytosol] + proton [cytosol] + maltotriose [cytosol] + hydrogenphosphate [cytosol] | several | 3.6.3 | 411463.4.peg.782 | -
MALTabc: maltose transport via ABC system | ATP [cytosol] + Water [cytosol] + Maltose [extracellular space] -> ADP [cytosol] + proton [cytosol] + Maltose [cytosol] + hydrogenphosphate [cytosol] | several | 3.6.3.19 | 411463.4.peg.1154 or (411463.4.peg.1744 and 411463.4.peg.2457 and 411463.4.peg.2458) or 411463.4.peg.782 | -
MANabc: mannose transport via ABC transporter | ATP [cytosol] + Water [cytosol] + D-Mannose [extracellular space] -> ADP [cytosol] + proton [cytosol] + D-Mannose [cytosol] + hydrogenphosphate [cytosol] | several | - | - | -
MEOHt2: Methanol Diffusion | methanol [extracellular space] <-> methanol [cytosol] | several | - | - | -
METALAabc: L-methionyl-L-alanine transport via ABC system | ATP [cytosol] + Water [cytosol] + L-methionyl-L-alanine [extracellular space] -> ADP [cytosol] + proton [cytosol] + L-methionyl-L-alanine [cytosol] + hydrogenphosphate [cytosol] | several | - | 411463.4.peg.534 and 411463.4.peg.537 and 411463.4.peg.538 | -
METDabc: D-methionine transport via ABC system | ATP [cytosol] + Water [cytosol] + D-Methionine [extracellular space] -> ADP [cytosol] + proton [cytosol] + D-Methionine [cytosol] + hydrogenphosphate [cytosol] | several | - | 411463.4.peg.259 and 411463.4.peg.260 | -
METSOX1abc: L-methionine S-oxide transport via ABC system | ATP [cytosol] + Water [cytosol] + L-Methionine Sulfoxide [extracellular space] -> ADP [cytosol] + proton [cytosol] + L-Methionine Sulfoxide [cytosol] + hydrogenphosphate [cytosol] | several | - | 411463.4.peg.259 and 411463.4.peg.260 | -
METSOX2abc: L-methionine R-oxide transport via ABC system | ATP [cytosol] + Water [cytosol] + L-methionine-R-sulfoxide [extracellular space] -> ADP [cytosol] + proton [cytosol] + L-methionine-R-sulfoxide [cytosol] + hydrogenphosphate [cytosol] | several | - | 411463.4.peg.259 and 411463.4.peg.260 | -
METabc: L-methionine transport via ABC system | ATP [cytosol] + Water [cytosol] + L-methionine [extracellular space] -> ADP [cytosol] + proton [cytosol] + L-methionine [cytosol] + hydrogenphosphate [cytosol] | several | - | 411463.4.peg.259 and 411463.4.peg.260 | -
MNabc: manganese transport via ABC system | ATP [cytosol] + Water [cytosol] + Mn2+ [extracellular space] -> ADP [cytosol] + proton [cytosol] + Mn2+ [cytosol] + hydrogenphosphate [cytosol] | several | 3.6.3.35 | - | -
NACt2r: Nicotinic acid transport by proton symport reversible | proton [cytosol] + Nicotinate [cytosol] <-> proton [extracellular space] + Nicotinate [extracellular space] | several | - | - | -
NAt3_1: Sodium Proton Antiporter (H:Na Is 1:1) | proton [extracellular space] + Sodium [cytosol] <-> proton [cytosol] + Sodium [extracellular space] | several | - | 411463.4.peg.527 or 411463.4.peg.527 | -
NH4tb: Transport of Ammonium ion | Ammonium [extracellular space] <-> Ammonium [cytosol] | several | - | 411463.4.peg.182 or 411463.4.peg.776 | -
O2t: O2 Transport (Diffusion) | O2 [extracellular space] <-> O2 [cytosol] | several | - | - | -
OCDCAtr: Fatty Acid Transport via Diffusion | octadecanoate (n-C18:0) [extracellular space] <-> octadecanoate (n-C18:0) [cytosol] | several | - | - | -
PBt: Lead (Pb+2) ABC transporter | ATP [cytosol] + Water [cytosol] + Lead [cytosol] -> ADP [cytosol] + proton [cytosol] + Lead [extracellular space] + hydrogenphosphate [cytosol] | several | - | 411463.4.peg.1767 and 411463.4.peg.1770 | -
PHEt2r: L-phenylalanine reversible transport via proton symport | proton [extracellular space] + L-phenylalanine [extracellular space] <-> proton [cytosol] + L-phenylalanine [cytosol] | several | - | - | -
PIabc: phosphate transport via ABC system | ATP [cytosol] + Water [cytosol] + hydrogenphosphate [extracellular space] -> ADP [cytosol] + proton [cytosol] + 2 hydrogenphosphate [cytosol] | several | 3.6.3.27 | 411463.4.peg.518 and 411463.4.peg.519 and 411463.4.peg.520 and 411463.4.peg.521 | -
PIt7ir | 3 Sodium [extracellular space] + hydrogenphosphate [extracellular space] -> 3 Sodium [cytosol] + hydrogenphosphate [cytosol] | several | - | 411463.4.peg.524 or 411463.4.peg.658 | -
PNTOt4: Pantothenate sodium symporter | Sodium [extracellular space] + (R)-Pantothenate [extracellular space] -> Sodium [cytosol] + (R)-Pantothenate [cytosol] | several | - | 411463.4.peg.2244 | -
PROt4r: proline transporter | Sodium [extracellular space] + L-proline [extracellular space] <-> Sodium [cytosol] + L-proline [cytosol] | several | - | 411463.4.peg.1720 or 411463.4.peg.2376 | -
PTRCabc: Putrescine-ABC transport | ATP [cytosol] + Water [cytosol] + Putrescine [extracellular space] -> ADP [cytosol] + proton [cytosol] + hydrogenphosphate [cytosol] + Putrescine [cytosol] | several | 3.6.3.31 | 411463.4.peg.2121 and 411463.4.peg.2122 and 411463.4.peg.2123 | -
PYDAMtr: Transport of Pyridoxamine via Diffusion | Pyridoxamine [extracellular space] <-> Pyridoxamine [cytosol] | several | - | 411463.4.peg.164 | -
PYDXNtr: Transport of Pyridoxine via Diffusion | Pyridoxine [extracellular space] <-> Pyridoxine [cytosol] | several | - | 411463.4.peg.164 | -
PYDXtr: Transport of Pyridoxal | Pyridoxal [extracellular space] <-> Pyridoxal [cytosol] | several | - | 411463.4.peg.164 | -
RIBFLVt2r: riboflavin transport in via proton symport reversible | proton [extracellular space] + Riboflavin [extracellular space] <-> proton [cytosol] + Riboflavin [cytosol] | several | - | 411463.4.peg.1514 | -
SALCpts: salicin transport via PEP:Pyr PTS | Phosphoenolpyruvate [cytosol] + Salicin [extracellular space] -> pyruvate [cytosol] + Salicin 6-phosphate [cytosol] | several | - | 411463.4.peg.1436 and 411463.4.peg.1544 and 411463.4.peg.861 | -
SERt2r: L-serine reversible transport via proton symport | proton [extracellular space] + L-serine [extracellular space] <-> proton [cytosol] + L-serine [cytosol] | several | - | - | -
SO4t2: sulfate transport in via proton symport | proton [extracellular space] + sulfate [extracellular space] <-> proton [cytosol] + sulfate [cytosol] | several | - | 411463.4.peg.1680 | -
SPMDabc: spermidine transport via ABC system | ATP [cytosol] + Water [cytosol] + Spermidine [extracellular space] -> ADP [cytosol] + proton [cytosol] + hydrogenphosphate [cytosol] + Spermidine [cytosol] | several | 3.6.3.31 | 411463.4.peg.2121 and 411463.4.peg.2122 and 411463.4.peg.2123 | -
SUCCt2r: succinate transport via proton symport | proton [extracellular space] + Succinate [extracellular space] <-> proton [cytosol] + Succinate [cytosol] | several | - | - | -
THRt2r: L-threonine reversible transport via proton symport | proton [extracellular space] + L-threonine [extracellular space] <-> proton [cytosol] + L-threonine [cytosol] | several | - | - | -
TRPt2r: L-tryptophan reversible transport via proton symport | proton [extracellular space] + L-tryptophan [extracellular space] <-> proton [cytosol] + L-tryptophan [cytosol] | several | - | - | -
TTDCAtr: Tetradecanoate (Transport) | tetradecanoate (n-C14:0) [extracellular space] <-> tetradecanoate (n-C14:0) [cytosol] | several | - | - | -
TYRt2r: L-tyrosine reversible transport via proton symport | proton [extracellular space] + L-tyrosine [extracellular space] <-> proton [cytosol] + L-tyrosine [cytosol] | several | - | - | -
URAt2: uracil transport in via proton symport | proton [extracellular space] + uracil [extracellular space] -> proton [cytosol] + uracil [cytosol] | several | - | 411463.4.peg.2111 | -
UREAt: Urea Transport via Facilitate Diffusion | Urea [extracellular space] <-> Urea [cytosol] | several | - | - | -
XANt2: xanthine transport in via proton symport | proton [extracellular space] + Xanthine [extracellular space] -> proton [cytosol] + Xanthine [cytosol] | several | - | 411463.4.peg.2374 | -
XYLt: D-Xylose Reversible Transport | aldehydo-D-xylose [extracellular space] <-> aldehydo-D-xylose [cytosol] | several | - | 411463.4.peg.714 | -
ZNabc: zinc transport via ABC system | ATP [cytosol] + Water [cytosol] + Zinc [extracellular space] -> ADP [cytosol] + proton [cytosol] + hydrogenphosphate [cytosol] + Zinc [cytosol] | several | 3.6.3.5 | 411463.4.peg.1 and 411463.4.peg.513 and 411463.4.peg.514 | -
r1144: Major Facilitator (Mfs) Tcdb:2.A.18.6.3 | L-glutamate(1-) [extracellular space] + Sodium [extracellular space] -> L-glutamate(1-) [cytosol] + Sodium [cytosol] | several | - | 411463.4.peg.773 | -
r2137: Major Facilitator(MFS) TCDB:2.A.1.14.6 | Chloride [extracellular space] <-> Chloride [cytosol] | several | - | 411463.4.peg.2463 | -
Cuabc: Copper transport via ABC system | ATP [cytosol] + Cu2+ [extracellular space] + Water [cytosol] -> ADP [cytosol] + Cu2+ [cytosol] + proton [cytosol] + hydrogenphosphate [cytosol] | several | 3.6.3.4 | 411463.4.peg.1767 and 411463.4.peg.1770 | -
Cut1: Copper export via ATPase | ATP [cytosol] + Cu2+ [cytosol] + Water [cytosol] -> ADP [cytosol] + Cu2+ [extracellular space] + proton [cytosol] + hydrogenphosphate [cytosol] | several | 3.6.3, 3.6.3.4 | 411463.4.peg.1767 and 411463.4.peg.1770 | -
MG2abc: magnesium transport via ABC system | ATP [cytosol] + Water [cytosol] + magnesium [extracellular space] -> ADP [cytosol] + proton [cytosol] + magnesium [cytosol] + hydrogenphosphate [cytosol] | several | 3.6.3.2 | - | -
MGt5: magnesium transport in/out via permease (no H+) | magnesium [cytosol] <-> magnesium [extracellular space] | several | - | 411463.4.peg.1533 or 411463.4.peg.221 or 411463.4.peg.2443 | -
RIBABCte: D-ribose transport out via ABC system | ATP [cytosol] + Water [cytosol] + D-ribose [cytosol] -> ADP [cytosol] + proton [cytosol] + hydrogenphosphate [cytosol] + D-ribose [extracellular space] | several | - | 411463.4.peg.1198 and 411463.4.peg.1199 | -
RIBabc: D-ribose transport via ABC system | ATP [cytosol] + Water [cytosol] + D-ribose [extracellular space] -> ADP [cytosol] + proton [cytosol] + hydrogenphosphate [cytosol] + D-ribose [cytosol] | several | 3.6.3.17 | 411463.4.peg.1198 and 411463.4.peg.1199 | -